AGORA2 Klebsiella pneumoniae G5 2: Vitamin B6 metabolism
Organism: Klebsiella pneumoniae G5 2
14 reactions and 20 genes.
Reactions are grouped by the subsystem they have in other AGORA2 strains.

reaction | equation | compartment | EC | gene rule | PMID
E4PD: Erythrose 4-phosphate dehydrogenase | D-Erythrose 4-phosphate + H2O + NAD+ ⇌ 4-Phospho-D-erythronate + 2 H+ + NADH | cytoplasm | 1.2.1.72 | K689_RS0122880 or K689_RS0118105 or K689_RS0120260 | -
PERD: Erythronate 4-phosphate (4per) dehydrogenase | 4-Phospho-D-erythronate + NAD+ ⇌ H+ + NADH + 2-Oxo-3-hydroxy-4-phosphobutanoate | cytoplasm | 1.1.1.290 | WP_002913228.1 or K689_RS0125580 | -
OHPBAT: O-Phospho-4-hydroxy-L-threonine:2-oxoglutarate aminotransferase | L-glutamate + 2-Oxo-3-hydroxy-4-phosphobutanoate ⇌ 2-Oxoglutarate + O-Phospho-4-hydroxy-L-threonine | cytoplasm | 2.6.1.52 | K689_RS0117215 | -
4HTHRS: 4-Hydroxy-L-threonine synthase | H2O + O-Phospho-4-hydroxy-L-threonine → 4-Hydroxy-L-threonine + phosphate | cytoplasm | 4.2.3.1 | K689_RS0103765 or WP_002887863.1 | -
PHTHRDH: NAD-dependent threonine 4-phosphate dehydrogenase | NAD+ + O-Phospho-4-hydroxy-L-threonine ⇌ 2-Amino-3-oxo-4-phosphonooxybutyrate + H+ + NADH | cytoplasm | 1.1.1.262 | K689_RS0106220 or K689_RS0109105 or WP_004179336.1 or K689_RS0103525 or K689_RS0103525 or WP_004179336.1 or K689_RS0109105 or K689_RS0106220 | -
AMOPBHL: 4-hydroxythreonine-4-phosphate dehydrogenase | 2-Amino-3-oxo-4-phosphonooxybutyrate + H+ → 3-Amino-2-oxopropyl phosphate + CO2 | cytoplasm | 1.1.1.262 | K689_RS0106220 or K689_RS0109105 or WP_004179336.1 or K689_RS0103525 | -
PDX5PSYN: pyridoxine 5-phosphate synthase | 3-Amino-2-oxopropyl phosphate + 1-deoxy-D-xylulose 5-phosphate → 2 H2O + H+ + Pyridoxine 5-phosphate + phosphate | cytoplasm | 2.6.99.2 | K689_RS0113130 or WP_004888422.1 | -
PDX5PO: Pyridoxine 5-Phosphate Oxidase | O2 + Pyridoxine 5-phosphate → Hydrogen peroxide + Pyridoxal 5-phosphate | cytoplasm | 1.4.3.5 | K689_RS0104790 | -
PDX5PO2: pyridoxine 5-phosphate oxidase (anaerboic | NAD+ + Pyridoxine 5-phosphate → H+ + NADH + Pyridoxal 5-phosphate | cytoplasm | 1.4.3.5 | - | -
POTOR: 4-(phosphonooxy)threonine:NAD oxidoreductase | NAD+ + O-Phospho-4-hydroxy-L-threonine ⇌ 3-Amino-2-oxopropyl phosphate + CO2 + NADH | cytoplasm | - | WP_004179336.1 or K689_RS0103525 or K689_RS0106220 or K689_RS0109105 | -
PYDAMK: Pyridoxamine Kinase | ATP + Pyridoxamine → ADP + H+ + Pyridoxamine 5-phosphate | cytoplasm | 2.7.1.35 | WP_032428303.1 or K689_RS0104780 or K689_RS0113850 or WP_002887853.1 or K689_RS0103770 | -
PYAM5POr: Pyridoxamine 5-Phosphate Oxidase | H2O + O2 + Pyridoxamine 5-phosphate → Hydrogen peroxide + Ammonium + Pyridoxal 5-phosphate | cytoplasm | 1.4.3.5 | K689_RS0104790 | -
PYDXK: Pyridoxal Kinase | ATP + Pyridoxal → ADP + H+ + Pyridoxal 5-phosphate | cytoplasm | 2.7.1.35 | WP_032428303.1 or K689_RS0104780 or K689_RS0113850 or WP_002887853.1 or K689_RS0103770 | -
PYDXNK: Pyridoxine Kinase | ATP + Pyridoxine → ADP + H+ + Pyridoxine 5-phosphate | cytoplasm | 2.7.1.35 | K689_RS0113850 or K689_RS0104780 or WP_032428303.1 or WP_002887853.1 or K689_RS0103770 | -